One subsystem of Path2Models BMID000000142328, a genome-scale metabolic model of Neisseria meningitidis serogroup B (strain alpha710): 19 reactions and 20 genes.
The model assigns no subsystems; reactions are grouped by the KEGG pathway of their KEGG reaction, so a group may be only a fragment of its pathway. Arrows are two-way because the pipeline did not curate directions.

1. ATP:(R)-glycerate 3-phosphotransferase, EC 2.7.1.31
   H(+) + 3-phospho-D-glycerate + ADP <-> D-glycerate + ATP  (intracellular)
   Genes: NMBB_1390
   KEGG R01514

2. ATP:L-aspartate 4-phosphotransferase, EC 2.7.2.4
   ATP + L-aspartate(1-) <-> 4-phosphonato-L-aspartic acid(2-) + ADP  (intracellular)
   Genes: NMBB_1722
   KEGG R00480

3. L-Aspartate-4-semialdehyde:NADP+ oxidoreductase (phosphorylating), EC 1.2.1.11
   H(+) + 4-phosphonato-L-aspartic acid(2-) + NADPH <-> L-aspartate 4-semialdehyde + NADP(+) + phosphate  (intracellular)
   Genes: NMBB_2392
   KEGG R02291

4. L-Homoserine:NAD+ oxidoreductase, EC 1.1.1.3
   H(+) + NADH(2-) + L-aspartate 4-semialdehyde <-> L-homoserine zwitterion + NAD(+)  (intracellular)
   Genes: NMBB_1313
   KEGG R01773

5. ATP:L-homoserine O-phosphotransferase, EC 2.7.1.39
   H(+) + O-phosphonato-L-homoserine(2-) + ADP <-> ATP + L-homoserine zwitterion  (intracellular)
   Genes: NMBB_2325
   KEGG R01771

6. L-homoserine:NADP+ oxidoreductase, EC 1.1.1.3
   H(+) + L-aspartate 4-semialdehyde + NADPH <-> L-homoserine zwitterion + NADP(+)  (intracellular)
   Genes: NMBB_1313
   KEGG R01775

7. dihydrolipoylprotein:NAD+ oxidoreductase, EC 1.8.1.4
   H(+) + NADH(2-) + lipoylprotein <-> dihydrolipoylprotein + NAD(+)  (intracellular)
   Genes: NMBB_1485 or NMBB_1673 or NMBB_1683
   KEGG R03815

8. S-aminomethyldihydrolipoylprotein:(6S)-tetrahydrofolate aminomethyltransferase (ammonia-forming), EC 2.1.2.10
   NH4(+) + dihydrolipoylprotein + (6R)-5,10-methylenetetrahydrofolate <-> (6S)-5,6,7,8-tetrahydrofolate + S(8)-aminomethyldihydrolipoylprotein  (intracellular)
   Genes: NMBB_0632 or NMBB_1184
   KEGG R04125

9. glycine:lipoylprotein oxidoreductase (decarboxylating and acceptor-aminomethylating), EC 1.4.4.2
   CO(2) + S(8)-aminomethyldihydrolipoylprotein <-> glycine + lipoylprotein  (intracellular)
   Genes: NMBB_1927
   KEGG R03425

10. 5,10-Methylenetetrahydrofolate:glycine hydroxymethyltransferase, EC 2.1.2.1
   (6R)-5,10-methylenetetrahydrofolate + H2O + glycine <-> L-serine + (6S)-5,6,7,8-tetrahydrofolate  (intracellular)
   Genes: NMBB_1184 or NMBB_0632
   KEGG R00945

11. O-phospho-L-serine phosphohydrolase, EC 3.1.3.2, 3.1.3.26, 3.1.3.3, 3.1.3.8
   H2O + O-phospho-L-serine <-> L-serine + phosphate  (intracellular)
   Genes: NMBB_1643
   KEGG R00582

12. L-serine ammonia-lyase, EC 4.2.1.13, 4.3.1.15, 4.3.1.17, 4.3.1.19
   NH4(+) + pyruvate <-> L-serine  (intracellular)
   Genes: NMBB_0224 or NMBB_0981
   KEGG R00220

13. CDP-diacylglycerol:L-serine 3-phosphatidyltransferase, EC 2.7.8.8
   H(+) + CMP + 3-sn-phosphatidyl-L-serine <-> a CDP-diacylglycerol + L-serine  (intracellular)
   Genes: NMBB_1454
   KEGG R01800

14. L-serine hydro-lyase [adding 1-C-(indol-3-yl)glycerol 3-phosphate; L-tryptophan and glyceraldehyde-3-phosphate-forming], EC 4.2.1.20
   H2O + D-glyceraldehyde 3-phosphate + L-tryptophan zwitterion <-> L-serine + (1S,2R)-1-C-(indol-3-yl)glycerol 3-phosphate(2-)  (intracellular)
   Genes: NMBB_0758 or NMBB_0785
   KEGG R02722

15. L-Serine:glyoxylate aminotransferase, EC 2.6.1.45
   L-serine + glyoxylate <-> glycine + 3-hydroxypyruvate  (intracellular)
   Genes: NMBB_1184
   KEGG R00588

16. 3-Phosphoserine:2-oxoglutarate aminotransferase, EC 2.6.1.52
   2-oxoglutarate + O-phospho-L-serine <-> 3-phospho-hydroxypyruvate + L-glutamate  (intracellular)
   Genes: NMBB_1871
   KEGG R04173

17. L-threonine ammonia-lyase (2-oxobutanoate-forming), EC 4.3.1.19
   NH4(+) + 2-oxobutanoate <-> L-threonine zwitterion  (intracellular)
   Genes: NMBB_0981
   KEGG R00996

18. O-phospho-L-homoserine phosphate-lyase (adding water;L-threonine-forming), EC 4.2.3.1, 4.2.99.2
   O-phosphonato-L-homoserine(2-) + H2O <-> L-threonine zwitterion + phosphate  (intracellular)
   Genes: NMBB_1355
   KEGG R01466

19. Trimethylaminoacetate:L-homosysteine S-methyltransferase, EC 2.1.1.5
   homocysteine zwitterion + betaine <-> N,N-dimethylglycine zwitterion + L-methionine zwitterion  (intracellular)
   Genes: NMBB_1686
   KEGG R02821

Subsystem: Glycine, serine and threonine metabolism